EMBL GEMs Roseomonas cervicalis ATCC 49957: Reactions with no subsystem
Organism: Roseomonas cervicalis ATCC 49957
13 reactions and 12 genes.

1. Alcohol dehydrogenase (propanol), EC 1.1.1.202
   NAD+ + 1-Propanol ⇌ H+ + NADH + Propanal  (cytosol)
   Genes: WP_007002692.1

2. Arsenate reductase (thioredoxin), EC 1.20.4.4
   Arsenate + Reduced thioredoxin → Arsenite + H2O + Oxidized thioredoxin  (cytosol)
   Genes: WP_007002487.1

3. 3 hydroxyacyl CoA dehydratase  3 hydroxydodecanoyl CoA
   (S)-3-Hydroxydodecanoyl-CoA ⇌ H2O + Trans Dodec 2 enoyl CoA  (cytosol)
   Genes: WP_007002662.1 or WP_040611885.1

4. NAD(P)H-flavin oxidoreductase, EC 1.5.1.39
   Reduced FMN + NADP+ → FMN + H+ + NADPH  (cytosol)
   Genes: WP_007002457.1

5. Glutaredoxin reductase, EC 1.8.4.2
   Glutaredoxin (oxidized) + 2 Reduced glutathione → Glutaredoxin (reduced) + Oxidized glutathione  (cytosol)
   Genes: WP_007006516.1 or WP_040612575.1

6. 3 hydroxyacyl CoA dehydrogenase  acetoacetyl CoA
   Acetoacetyl-CoA + H+ + NADH ⇌ NAD+ + S 3 Hydroxybutyryl CoA  (cytosol)
   Genes: WP_007003336.1

7. 3 hydroxyacyl CoA dehydratase  3 hydroxybutanoyl CoA
   S 3 Hydroxybutyryl CoA ⇌ Crotonoyl-CoA + H2O  (cytosol)
   Genes: WP_007002662.1 or WP_040611885.1

8. 3-ketoacyl-CoA thiolase, EC 2.3.1.9
   3-Oxohexanoyl-CoA + CoA → Acetyl-CoA + Butanoyl-CoA  (cytosol)
   Genes: WP_083854631.1

9. Nicotinate phosphoribosyltransferase
   Nicotinate D-ribonucleotide + Diphosphate ⇌ H+ + Nicotinate + 5-Phospho-alpha-D-ribose 1-diphosphate  (cytosol)

10. Phosphoglycerate kinase
   3-Phospho-D-glyceroyl phosphate + ADP ⇌ 3-Phospho-D-glycerate + ATP  (cytosol)
   Genes: WP_007002046.1

11. Phosphoglycerate mutase, EC 5.4.2.12
   3-Phospho-D-glycerate ⇌ D-Glycerate 2-phosphate  (cytosol)
   Genes: WP_007003094.1

12. Succinyldiaminopimelate transaminase, EC 2.6.1.17
   L-Glutamate + N-Succinyl-2-L-amino-6-oxoheptanedioate → 2-Oxoglutarate + N-Succinyl-LL-2,6-diaminoheptanedioate  (cytosol)
   Genes: WP_051014708.1

13. Biomass reaction
   0.000215957 10-Formyltetrahydrofolate + 0.497466 L-Alanine + 0.000215957 S-Adenosyl-L-methionine + 0.286451 L-Arginine + 0.233442 L-Asparagine + 0.233442 L-Aspartate + 52.4155 ATP + 0.00504062 Calcium + 0.00504062 Chloride + 0.000557809 CoA + 9.68419e-05 Co2+ + 0.129292 CTP + 0.000686609 Cu2+ + 0.0886878 L-Cysteine + 0.0253397 DATP + 0.0261638 DCTP + 0.0261638 DGTP + 0.0253397 DTTP + 0.000215957 FAD + 0.00650293 Fe2+ + 0.00756142 Fe3+ + 0.254849 L-Glutamine + 0.254849 L-Glutamate + 0.59329 Glycine + 0.208303 GTP + 47.0666 H2O + 0.0917461 L-Histidine + 0.281354 L-Isoleucine + 0.189029 Potassium + 0.436303 L-Leucine + 0.332324 L-Lysine + 0.148832 L-Methionine + 0.00840103 Magnesium + 0.000215957 5,10-Methylenetetrahydrofolate + 0.000669178 Mn2+ + 9.68419e-05 Menaquinol 8 + 0.00177318 NAD+ + 0.000432883 NADP+ + 0.179414 L-Phenylalanine + 0.214074 L-Proline + 0.000215957 Pyridoxal 5'-phosphate + 0.000215957 Riboflavin + 0.208977 L-Serine + 0.004201 Sulfate + 0.000215957 5,6,7,8-Tetrahydrofolate + 0.000215957 Thiamine diphosphate + 0.245675 L-Threonine + 0.0550478 L-Tryptophan + 0.133541 L-Tyrosine + 0.0968419 Undecaprenyl-diphospho-N-acetylmuramoyl-(N-acetylglucosamine)-L-ala-D-glu-meso-2,6-diaminopimeloyl-D-ala-D-ala + 0.139553 UTP + 0.409798 L-Valine + 0.000330231 Zinc → 52.2462 ADP + 52.2462 H+ + 52.242 Phosphate + 0.749462 Diphosphate  (cytosol)

Genes: WP_007002692.1, WP_007002487.1, WP_007002662.1, WP_040611885.1, WP_007002457.1, WP_007006516.1, WP_040612575.1, WP_007003336.1, WP_083854631.1, WP_007002046.1, WP_007003094.1, WP_051014708.1